Novobiocin biosynthesis in Buchnera aphidicola str. Ak (Acyrthosiphon kondoi)
Subsystem of Path2Models BMID000000140633, a genome-scale metabolic model of Buchnera aphidicola str. Ak (Acyrthosiphon kondoi). It holds 1 reaction and 1 gene.
The model assigns no subsystems; reactions are grouped by the KEGG pathway of their KEGG reaction, so a group may be only a fragment of its pathway. Arrows are two-way because the pipeline did not curate directions.

1. L-tyrosine:2-oxoglutarate aminotransferase (MNXR32524_i), EC 2.6.1.1, 2.6.1.5, 2.6.1.57, 2.6.1.9
   2-oxoglutarate + L-tyrosine zwitterion ⇌ 3-(4-hydroxyphenyl)pyruvate + L-glutamate  (intracellular)
   Genes: BAKON_100